FNEB7-bin-3_model_KBase_model (celawson87/reverseEcology): Methane metabolism
Organism: an organism or community that the file does not name
3 reactions and 3 genes.
The model file names no subsystems; reactions are grouped by the subsystem or pathway that their identifiers have in BiGG, VMH, KEGG or MetaCyc, so a group may be only a fragment of its pathway.

1. ATP:D-fructose-6-phosphate 1-phosphotransferase (rxn00545_c0), EC 2.7.1.11
   ATP + D-fructose-6-phosphate <=> ADP + H+ + D-fructose-1,6-bisphosphate  (cytosol_0)
   Genes: FNEB7-bin-3.genome.CDS.6299

2. D-Fructose-1,6-bisphosphate 1-phosphohydrolase (rxn00549_c0), EC 3.1.3.11
   H2O + D-fructose-1,6-bisphosphate => Phosphate + D-fructose-6-phosphate  (cytosol_0)
   Genes: FNEB7-bin-3.genome.CDS.7049

3. D fructose 1 6 bisphosphate D glyceraldehyde 3 phosphate lyase glycerone phosphate forming (rxn00786_c0), EC 4.1.2.13
   D-fructose-1,6-bisphosphate <=> Glycerone-phosphate + Glyceraldehyde3-phosphate  (cytosol_0)
   Genes: FNEB7-bin-3.genome.CDS.7377